One subsystem of Megasphaera_elsdenii (ChildrenGutMicrobialGEMs), a genome-scale metabolic model of Megasphaera elsdenii: 4 reactions.

1. reduced ferredoxin:dinitrogen oxidoreductase (ATP-hydrolysing), EC 1.18.6.1
   16 ATP + 16 H2O + N2 + 8 Reducedferredoxin <=> 6 H+ + 16 ADP + 16 Phosphate + 2 NH3 + H2 + 8 Oxidizedferredoxin  (cyrosol)

2. carbamate hydro-lyase, EC 3.5.1.110
   2 H+ + Carbamate <=> CO2 + NH3  (cyrosol)
   Genes: unknown gene

3. Ammonia:ferredoxin oxidoreductase, EC 1.7.7.1
   8 H+ + 6 Reducedferredoxin + Nitrite => 2 H2O + NH3 + 6 Oxidizedferredoxin  (cyrosol)
   Genes: unknown gene

4. Nitrous-oxide:(acceptor) oxidoreductase (NO-forming), EC 1.7.1.14
   NAD + H2O + Nitrous oxide => 2 H+ + NADH + 2 NO  (cyrosol)
   Genes: unknown gene

Subsystem: Nitrogen metabolism